699034.5 (emmamglass/PATHGENN): Toluene degradation
Organism: Clostridioides difficile BI1
6 reactions and 4 genes.
The model file names no subsystems; reactions are grouped by the subsystem or pathway that their identifiers have in BiGG, VMH, KEGG or MetaCyc, so a group may be only a fragment of its pathway.
The model names genes by KEGG entries, such as pla:Plav_2252. These are probably homologs, not this organism's own genes.

- 2-Chloro-5-methyl-cis-dienelactone + H2O <=> 2-Chloro-5-methylmaleylacetate + H+ in the cytosol. Dienelactone Hydrolase (EC 3.1.1.45), encoded by pla:Plav_2252 or mgy:MGMSRv2__3679.
- 3-Chloro-2-methylmaleylacetate + H+ => 3-Chloro-2-methyldienelactone + H2O in the cytosol. Dienelactone Hydrolase (EC 3.1.1.45), encoded by pla:Plav_2252 or mgy:MGMSRv2__3679.
- 4-Methylmuconolactone => H+ + 3-Methyl-cis,cis-muconate in the cytosol. 4-Methylmuconolactone lyase (decyclizing) (EC 5.5.1.1, 5.5.1.7), encoded by psuu:Psuf_018500.
- 3-Methyl-cis,cis-muconate + H+ <=> 3-Methylmuconolactone in the cytosol. muconate cycloisomerase (EC 5.5.1.1), encoded by psuu:Psuf_018500.
- Toluol + NADPH + O2 + H+ => o-Cresol + H2O + NADP in the cytosol. Toluene,NADPH:oxogen oxidoreductase (2-hydroxylating) (EC 1.14.13.7), encoded by marj:MARI_05380.
- NADPH + O2 + H+ + o-Cresol => 3-Methylcatechol + H2O + NADP in the cytosol. o-Cresol,NADPH:oxogen oxidoreductase (2-hydroxylating) (EC 1.14.13.7), encoded by marj:MARI_05380.